Pathway: Metabolic pathways - Pituophis catenifer annectens (San Diego gophersnake) (part 7 of 12)
KEGG pathway pcae01100
Organism: Pituophis catenifer annectens (San Diego gophersnake) (Eukaryotes > Animals > Reptiles > Squamata)
Derived from the reference map by orthology, which does not show that the pathway is active here.

## Further reactions
* Links Retinyl palmitate and Hexadecanoic acid + Retinol. Retinyl palmitate + H2O <=> Retinol + Hexadecanoic acid (R02368, EC 3.1.1.-). Catalysed by patatin-like phospholipase domain-containing protein 4: PNPLA4 (139316434).
* Retinol <=> Retinal. Retinol + NAD+ <=> Retinal + NADH + H+ (R02124, EC 1.1.1.1, 1.1.1.105). Catalysed by S-(hydroxymethyl)glutathione dehydrogenase / alcohol dehydrogenase: 139320056; retinol dehydrogenase 16: 139310689; 17beta-estradiol 17-dehydrogenase / all-trans-retinol dehydrogenase (NAD+) / 3alpha(17beta)-hydroxysteroid dehydrogenase (NAD+): 139312793; alcohol dehydrogenase 1/7: 139320675, 139320678, 139320776; all-trans-retinol dehydrogenase (NAD+): SDR16C5 (139315800); dehydrogenase/reductase SDR family member 7C: DHRS7C (139312590).
* Retinal <=> Retinoate. Retinal + NAD+ + H2O <=> Retinoate + NADH + H+ (R02123, EC 1.2.1.36). Catalysed by retinal dehydrogenase: ALDH1A1 (139311216), ALDH1A2 (139323824), ALDH1A3 (139324179).
* Retinoate <=> all-trans-4-Hydroxyretinoic acid. Retinoate + [Reduced NADPH---hemoprotein reductase] + Oxygen <=> all-trans-4-Hydroxyretinoic acid + [Oxidized NADPH---hemoprotein reductase] + H2O (R08392, EC 1.14.14.1, 1.14.14.-). Catalysed by cytochrome P450 family 26 subfamily A: CYP26A1 (139318268); cytochrome P450 family 26 subfamily B: CYP26B1 (139320118); cytochrome P450 family 26 subfamily C: CYP26C1 (139318192); cytochrome P450 family 2 subfamily C8: 139312564.
* Retinal <=> Retinoate. Retinal + Oxygen + H2O <=> Retinoate + Hydrogen peroxide (R02125, EC 1.2.3.1). Catalysed by aldehyde oxidase: AOX1 (139309120).
* Links Retinol and Retinyl ester. Acyl-CoA + Retinol <=> CoA + Retinyl ester (R02366, EC 2.3.1.76). Catalysed by diacylglycerol O-acyltransferase 1: DGAT1.
* Links Retinyl ester and 11-cis-Retinol. Retinyl ester + H2O <=> 11-cis-Retinol + Fatty acid (R08388, EC 3.1.1.64). Catalysed by retinoid isomerohydrolase / lutein isomerase: RPE65 (139313970).
* 11-cis-Retinol <=> 11-cis-Retinyl palmitate. Palmitoyl-CoA + 11-cis-Retinol <=> CoA + 11-cis-Retinyl palmitate (R08381, EC 2.3.1.76). Catalysed by diacylglycerol O-acyltransferase 1: DGAT1.
* 11-cis-Retinol <=> 11-cis-Retinyl palmitate. Palmitoylphosphatidylcholine + 11-cis-Retinol <=> 11-cis-Retinyl palmitate + 2-Acyl-sn-glycero-3-phosphocholine (R08389, EC 2.3.1.135). Catalysed by phosphatidylcholine-retinol O-acyltransferase: LRAT (139320604).
* Retinol <=> Retinal. Retinol + NADP+ <=> Retinal + NADPH + H+ (R08379, EC 1.1.1.300, 1.1.1.-). Catalysed by short-chain dehydrogenase/reductase 3: 139326181; dehydrogenase/reductase SDR family member 4: 139324277; retinol dehydrogenase 8: RDH8 (139310789), 139312982; retinol dehydrogenase 10: RDH10 (139315757); retinol dehydrogenase 12: 139307899.
* Links Retinol and Retinyl ester. Phosphatidylcholine + Retinol <=> 2-Acyl-sn-glycero-3-phosphocholine + Retinyl ester (R08387, EC 2.3.1.135). Catalysed by phosphatidylcholine-retinol O-acyltransferase: LRAT.
* CoA <=> Acyl-carrier protein. CoA + Apo-[acyl-carrier protein] <=> Adenosine 3',5'-bisphosphate + Acyl-carrier protein (R01625, EC 2.7.8.-). Catalysed by 4'-phosphopantetheinyl transferase: AASDHPPT (139317042).
* Acetyl-CoA <=> Malonyl-CoA. Malonyl-CoA <=> Acetyl-CoA + CO2 (R00233, EC 4.1.1.9). Catalysed by malonyl-CoA decarboxylase: MLYCD (139323613).
* Malonyl-CoA <=> Very-long-chain 3-oxoacyl-CoA. Very-long-chain acyl-CoA + Malonyl-CoA <=> Very-long-chain 3-oxoacyl-CoA + CO2 + CoA (R10825, EC 2.3.1.199). Catalysed by elongation of very long chain fatty acids protein 6: ELOVL6; elongation of very long chain fatty acids protein 2: ELOVL2 (139315976); elongation of very long chain fatty acids protein 5: ELOVL5 (139325081); elongation of very long chain fatty acids protein 1: ELOVL1 (139315277); elongation of very long chain fatty acids protein 4: ELOVL4 (139324643); elongation of very long chain fatty acids protein 7: ELOVL7 (139311438).
* Acetoacetyl-CoA <=> Acetoacetate. Succinyl-CoA + Acetoacetate <=> Succinate + Acetoacetyl-CoA (R00410, EC 2.8.3.5). Catalysed by 3-oxoacid CoA-transferase: OXCT1 (139313331).
* Acetoacetyl-CoA <=> Acetoacetate. ATP + Acetoacetate + CoA <=> AMP + Diphosphate + Acetoacetyl-CoA (R01357, EC 6.2.1.16). Catalysed by acetoacetyl-CoA synthetase: AACS (139322493).
* Cholesterol <=> Cholesterol sulfate. Cholesterol + Sulfate <=> Cholesterol sulfate + H2O (R08941, EC 3.1.6.2). Catalysed by steryl-sulfatase: STS (139316627).
* Cholesterol <=> 7-Dehydrocholesterol. Cholesterol + Oxygen + NADH + H+ <=> 7-Dehydrocholesterol + NAD+ + 2 H2O (R11007, EC 1.14.19.21). Catalysed by cholesterol 7-desaturase: 139325636.
* Cholesterol <=> 7-Dehydrocholesterol. Cholesterol + Oxygen + NADPH + H+ <=> 7-Dehydrocholesterol + NADP+ + 2 H2O (R11008, EC 1.14.19.21). Catalysed by cholesterol 7-desaturase: 139325636.
* Episterol <=> 5,7,24(28)-Ergostatrienol. Episterol + 2 Ferrocytochrome b5 + Oxygen + 2 H+ <=> 5,7,24(28)-Ergostatrienol + 2 Ferricytochrome b5 + 2 H2O (R07505). Catalysed by Delta7-sterol 5-desaturase: SC5D.
* 24-Methylenecholesterol <=> 24-epi-Campesterol. 24-Methylenecholesterol + NADPH + H+ <=> 24-epi-Campesterol + NADP+ (R11096, EC 1.3.1.-). Catalysed by Delta24-sterol reductase: DHCR24.
* beta-Alanine <=> beta-Alanyl-L-lysine. ATP + L-Lysine + beta-Alanine <=> ADP + Orthophosphate + beta-Alanyl-L-lysine (R00910, EC 6.3.2.11). Catalysed by carnosine synthase: CARNS1 (139327300).
* beta-Alanine <=> Carnosine. ATP + L-Histidine + beta-Alanine <=> ADP + Orthophosphate + Carnosine (R01164, EC 6.3.2.11). Catalysed by carnosine synthase: CARNS1.
* Carnosine <=> beta-Alanyl-N(pi)-methyl-L-histidine. S-Adenosyl-L-methionine + Carnosine <=> S-Adenosyl-L-homocysteine + beta-Alanyl-N(pi)-methyl-L-histidine (R02144, EC 2.1.1.22). Catalysed by carnosine N-methyltransferase: CARNMT1 (139311223).
* beta-Alanine <=> Carnosine. Carnosine + H2O <=> beta-Alanine + L-Histidine (R01166, EC 3.4.13.18, 3.4.13.20). Catalysed by beta-Ala-His dipeptidase: 139315922; cytosolic nonspecific dipeptidase: CNDP2 (139314774).
* beta-Alanine + N(pi)-Methyl-L-histidine <=> beta-Alanyl-N(pi)-methyl-L-histidine. ATP + N(pi)-Methyl-L-histidine + beta-Alanine <=> ADP + Orthophosphate + beta-Alanyl-N(pi)-methyl-L-histidine (R03286, EC 6.3.2.11). Catalysed by carnosine synthase: CARNS1.
* beta-Alanine + N(pi)-Methyl-L-histidine <=> beta-Alanyl-N(pi)-methyl-L-histidine. beta-Alanyl-N(pi)-methyl-L-histidine + H2O <=> beta-Alanine + N(pi)-Methyl-L-histidine (R03288, EC 3.4.13.20). Catalysed by beta-Ala-His dipeptidase: 139315922.
* 3-Oxopropanoate <=> beta-Alanine. beta-Alanine + 2-Oxoglutarate <=> 3-Oxopropanoate + L-Glutamate (R00908, EC 2.6.1.19). Catalysed by 4-aminobutyrate aminotransferase / (S)-3-amino-2-methylpropionate transaminase: ABAT.
* Propanoyl-CoA <=> (S)-Methylmalonyl-CoA. (S)-Methylmalonyl-CoA <=> Propanoyl-CoA + CO2 (R00923, EC 4.1.1.-). Catalysed by ethylmalonyl-CoA/methylmalonyl-CoA decarboxylase: ECHDC1 (139323386).
* Propanoyl-CoA <=> 2-Methylacetoacetyl-CoA. Propanoyl-CoA + Acetyl-CoA <=> CoA + 2-Methylacetoacetyl-CoA (R00927, EC 2.3.1.16). Catalysed by acetyl-CoA acyltransferase 2: ACAA2; acetyl-CoA acyltransferase: HADHB.
* Propanoyl-CoA <=> Enzyme N6-(S-propyldihydrolipoyl)lysine. Propanoyl-CoA + Enzyme N6-(dihydrolipoyl)lysine <=> CoA + Enzyme N6-(S-propyldihydrolipoyl)lysine (R10998, EC 2.3.1.168). Catalysed by 2-oxoisovalerate dehydrogenase E2 component (dihydrolipoyl transacylase): DBT.
* 2,5-Dichloro-4-oxohex-2-enedioate <=> 2,5-Dichloro-carboxymethylenebut-2-en-4-olide. 2,5-Dichloro-carboxymethylenebut-2-en-4-olide + H2O <=> 2,5-Dichloro-4-oxohex-2-enedioate (R06835, EC 3.1.1.45). Catalysed by carboxymethylenebutenolidase: 139316044, 139316045.
* L-Glutamate <=> L-Glutamine. L-Glutamine + H2O <=> L-Glutamate + Ammonia (R00256, EC 3.5.1.2, 6.3.5.5). Catalysed by glutaminase: GLS2 (139310663), GLS (139316128); carbamoyl-phosphate synthase / aspartate carbamoyltransferase / dihydroorotase: CAD.
* 2-Oxoglutaramate <=> 2-Oxoglutarate. 2-Oxoglutaramate + H2O <=> 2-Oxoglutarate + Ammonia (R00269, EC 3.5.1.3). Catalysed by omega-amidase: NIT2 (139316183).
* L-Glutamate <=> (S)-1-Pyrroline-5-carboxylate. (S)-1-Pyrroline-5-carboxylate + NAD+ + 2 H2O <=> L-Glutamate + NADH + H+ (R00707, EC 1.2.1.88). Catalysed by 1-pyrroline-5-carboxylate dehydrogenase: ALDH4A1.
* 2-Oxoglutarate <=> L-Glutamate. L-Glutamate + NAD+ + H2O <=> 2-Oxoglutarate + Ammonia + NADH + H+ (R00243, EC 1.4.1.3). Catalysed by glutamate dehydrogenase (NAD(P)+): 139309651, GLUD1.
* Glycine + 2-Oxoglutarate <=> Glyoxylate + L-Glutamate. Glycine + H2O + Oxygen <=> Glyoxylate + Ammonia + Hydrogen peroxide (R00366, EC 1.4.3.3). Catalysed by D-amino-acid oxidase: DAO (139321776).
* Glyoxylate <=> Glycolate. Glycolate + NADP+ <=> Glyoxylate + NADPH + H+ (R00465, EC 1.1.1.79). Catalysed by glyoxylate/hydroxypyruvate reductase: GRHPR.
* Glyoxylate <=> (4R)-4-Hydroxy-2-oxoglutarate. (4R)-4-Hydroxy-2-oxoglutarate <=> Pyruvate + Glyoxylate (R00471, EC 4.1.3.16). Catalysed by 4-hydroxy-2-oxoglutarate aldolase: HOGA1 (139318350).
* (4R)-4-Hydroxy-2-oxoglutarate <=> L-erythro-4-Hydroxyglutamate. L-erythro-4-Hydroxyglutamate + 2-Oxoglutarate <=> (4R)-4-Hydroxy-2-oxoglutarate + L-Glutamate (R05052, EC 2.6.1.1). Catalysed by aspartate aminotransferase, cytoplasmic: GOT1, GOT1L1; aspartate aminotransferase, mitochondrial: GOT2.
* L-erythro-4-Hydroxyglutamate <=> L-1-Pyrroline-3-hydroxy-5-carboxylate. L-1-Pyrroline-3-hydroxy-5-carboxylate + NAD+ + 2 H2O <=> L-erythro-4-Hydroxyglutamate + NADH + H+ (R04444, EC 1.2.1.88). Catalysed by 1-pyrroline-5-carboxylate dehydrogenase: ALDH4A1.
* L-erythro-4-Hydroxyglutamate <=> L-1-Pyrroline-3-hydroxy-5-carboxylate. L-1-Pyrroline-3-hydroxy-5-carboxylate + NADP+ + 2 H2O <=> L-erythro-4-Hydroxyglutamate + NADPH + H+ (R04445, EC 1.2.1.88). Catalysed by 1-pyrroline-5-carboxylate dehydrogenase: ALDH4A1.
* L-erythro-4-Hydroxyglutamate <=> L-4-Hydroxyglutamate semialdehyde. L-erythro-4-Hydroxyglutamate + NADH + H+ <=> L-4-Hydroxyglutamate semialdehyde + NAD+ + H2O (R05051, EC 1.2.1.88). Catalysed by 1-pyrroline-5-carboxylate dehydrogenase: ALDH4A1.
* L-Serine + Glyoxylate <=> Glycine + Hydroxypyruvate. L-Serine + Pyruvate <=> Hydroxypyruvate + L-Alanine (R00585, EC 2.6.1.51). Catalysed by alanine-glyoxylate transaminase / serine-glyoxylate transaminase / serine-pyruvate transaminase: AGXT.
* Pyridoxine <=> Pyridoxine phosphate. ATP + Pyridoxine <=> ADP + Pyridoxine phosphate (R01909, EC 2.7.1.35). Catalysed by pyridoxine kinase: PDXK (139316645).
* Pyridoxine <=> Pyridoxine phosphate. Pyridoxine + Orthophosphate <=> Pyridoxine phosphate + H2O (R01911, EC 3.1.3.74). Catalysed by pyridoxal phosphate phosphatase PHOSPHO2: PHOSPHO2 (139327194).
* Hydroxypyruvate <=> 2-Hydroxy-3-oxopropanoate (R01394, EC 5.3.1.22). Catalysed by hydroxypyruvate isomerase: HYI (139315274).
* Glycine <=> L-2-Amino-3-oxobutanoic acid. Acetyl-CoA + Glycine <=> CoA + L-2-Amino-3-oxobutanoic acid (R00371, EC 2.3.1.29). Catalysed by glycine C-acetyltransferase: GCAT (139319092).
* L-Threonine <=> L-2-Amino-3-oxobutanoic acid. L-Threonine + NAD+ <=> L-2-Amino-3-oxobutanoic acid + NADH + H+ (R01465, EC 1.1.1.103). Catalysed by threonine 3-dehydrogenase: 139308593.
* L-Aspartate <=> N-Acetyl-L-aspartate. Acetyl-CoA + L-Aspartate <=> CoA + N-Acetyl-L-aspartate (R00487, EC 2.3.1.17). Catalysed by aspartate N-acetyltransferase: ASPNAT (139316644).
* D-Aspartate <=> Oxaloacetate. D-Aspartate + H2O + Oxygen <=> Oxaloacetate + Ammonia + Hydrogen peroxide (R00359, EC 1.4.3.1). Catalysed by D-aspartate oxidase: DDO (139323843).
* Acetate <=> Acetyl-CoA. Acetyl-CoA + H2O <=> CoA + Acetate (R00227, EC 3.1.2.1). Catalysed by acetyl-CoA hydrolase: ACOT12 (139311367).
* Acetate <=> Acetyl adenylate. ATP + Acetate <=> Diphosphate + Acetyl adenylate (R00316, EC 6.2.1.1). Catalysed by acetyl-CoA synthetase: 139314832, ACSS2, ACSS1.
* Acetyl adenylate <=> Acetyl-CoA. Acetyl adenylate + CoA <=> AMP + Acetyl-CoA (R00236, EC 6.2.1.1). Catalysed by acetyl-CoA synthetase: 139314832, ACSS2, ACSS1.
* Acetaldehyde <=> Acetate. Acetaldehyde + NAD+ + H2O <=> Acetate + NADH + H+ (R00710, EC 1.2.1.3). Catalysed by aldehyde dehydrogenase (NAD+): 139308456, ALDH2; aldehyde dehydrogenase family 9 member A1: 139314897; aldehyde dehydrogenase family 7 member A1: ALDH7A1.
* Acetaldehyde <=> Acetate. Acetaldehyde + NADP+ + H2O <=> Acetate + NADPH + H+ (R00711, EC 1.2.1.5). Catalysed by aldehyde dehydrogenase (NAD(P)+): 139327367.
* Pyruvate <=> (R)-Lactate. (R)-Lactate + 2 Ferricytochrome c <=> Pyruvate + 2 Ferrocytochrome c + 2 H+ (R00197, EC 1.1.2.4). Catalysed by D-lactate dehydrogenase (cytochrome): LDHD (139323429).
* Acetyl phosphate <=> Acetate. Acetyl phosphate + H2O <=> Acetate + Orthophosphate (R00317, EC 3.6.1.7). Catalysed by acylphosphatase: ACYP1 (139308035), ACYP2 (139319663), 139321828.
* Pyruvate <=> Acetyl-CoA. Pyruvate + CoA + NAD+ <=> Acetyl-CoA + CO2 + NADH + H+ (R00209, EC 1.2.1.104). Catalysed by pyruvate dehydrogenase E1 component subunit alpha: PDHA1 (139316987); pyruvate dehydrogenase E1 component subunit beta: PDHB (139312227); dihydrolipoyl dehydrogenase: DLD.
* Pyruvate <=> (S)-Lactate. (S)-Lactate + NAD+ <=> Pyruvate + NADH + H+ (R00703, EC 1.1.1.27). Catalysed by L-lactate dehydrogenase: 139309394, LDHB (139319891).
* Pyruvate <=> L-Cysteine. L-Cysteine + H2O <=> Hydrogen sulfide + Pyruvate + Ammonia (R00782, EC 4.4.1.1, 4.4.1.13). Catalysed by kynurenine---oxoglutarate transaminase / cysteine-S-conjugate beta-lyase / glutamine---phenylpyruvate transaminase: KYAT3, KYAT1; cystathionine gamma-lyase: CTH.
* L-Cystine <=> Thiocysteine. L-Cystine + H2O <=> Pyruvate + Ammonia + Thiocysteine (R02408, EC 4.4.1.1, 4.4.1.13). Catalysed by kynurenine---oxoglutarate transaminase / cysteine-S-conjugate beta-lyase / glutamine---phenylpyruvate transaminase: KYAT3, KYAT1; cystathionine gamma-lyase: CTH.
* L-Cysteate <=> 3-Sulfopyruvate. L-Cysteate + 2-Oxoglutarate <=> 3-Sulfopyruvate + L-Glutamate (R02433, EC 2.6.1.1). Catalysed by aspartate aminotransferase, cytoplasmic: GOT1, GOT1L1; aspartate aminotransferase, mitochondrial: GOT2.
* Pyruvate <=> Mercaptopyruvate. Mercaptopyruvate + Thioredoxin <=> Hydrogen sulfide + Pyruvate + Thioredoxin disulfide (R03105, EC 2.8.1.2). Catalysed by thiosulfate/3-mercaptopyruvate sulfurtransferase: MPST (139319098), TST (139319233).
* Mercaptopyruvate <=> L-Cysteine. L-Cysteine + 2-Oxoglutarate <=> Mercaptopyruvate + L-Glutamate (R00895, EC 2.6.1.3). Catalysed by cysteine transaminase: CISD1 (139318544).
* 3-Sulfinylpyruvate <=> 3-Sulfino-L-alanine. 3-Sulfino-L-alanine + 2-Oxoglutarate <=> 3-Sulfinylpyruvate + L-Glutamate (R02619, EC 2.6.1.1). Catalysed by aspartate aminotransferase, cytoplasmic: GOT1, GOT1L1; aspartate aminotransferase, mitochondrial: GOT2.
* 3-Sulfino-L-alanine <=> L-Cysteine. L-Cysteine + Oxygen <=> 3-Sulfino-L-alanine (R00893, EC 1.13.11.20). Catalysed by cysteine dioxygenase: CDO1 (139311310).
* L-Cysteine + [Enzyme]-cysteine <=> [Enzyme]-S-sulfanylcysteine. [Enzyme]-cysteine + L-Cysteine <=> [Enzyme]-S-sulfanylcysteine + L-Alanine (R07460, EC 2.8.1.7). Catalysed by cysteine desulfurase: NFS1 (139315388).
* 3-Sulfino-L-alanine <=> Hypotaurine. 3-Sulfino-L-alanine <=> Hypotaurine + CO2 (R02466, EC 4.1.1.15). Catalysed by glutamate decarboxylase: 139316024, GAD1.
* Taurine <=> L-Cysteate. L-Cysteate <=> Taurine + CO2 (R01682, EC 4.1.1.15). Catalysed by glutamate decarboxylase: 139316024, GAD1.
* Mercaptopyruvate <=> L-Cysteine. L-Cysteine + 2-Oxoglutarate <=> Mercaptopyruvate + Glutamate (R00896, EC 2.6.1.1). Catalysed by aspartate aminotransferase, cytoplasmic: GOT1, GOT1L1; aspartate aminotransferase, mitochondrial: GOT2.
* Phosphoenolpyruvate <=> Pyruvate. Nucleoside triphosphate + Pyruvate <=> NDP + Phosphoenolpyruvate (R02320, EC 2.7.1.40). Catalysed by pyruvate kinase: PKM; pyruvate kinase isozymes R/L: PKLR.
* Oxaloacetate <=> L-Aspartate. L-Aspartate + H2O + Oxygen <=> Oxaloacetate + Ammonia + Hydrogen peroxide (R00357, EC 1.4.3.2). Catalysed by L-amino-acid oxidase: 139310168, 139312161.
* 2-Oxoglutarate <=> Succinyl-CoA. 2-Oxoglutarate + CoA + NAD+ <=> Succinyl-CoA + CO2 + NADH + H+ (R08549, EC 1.2.1.105). Catalysed by 2-oxoglutarate dehydrogenase E1 component: OGDHL, OGDH; dihydrolipoyl dehydrogenase: DLD; 2-oxoglutarate dehydrogenase E2 component (dihydrolipoamide succinyltransferase): DLST.
* D-Glutamate <=> D-Glutamine. D-Glutamine + H2O <=> D-Glutamate + Ammonia (R01579, EC 3.5.1.2). Catalysed by glutaminase: GLS2, GLS.
* D-Glutamate <=> 5-Oxo-D-proline. D-Glutamate <=> 5-Oxo-D-proline + H2O (R01583, EC 4.2.1.48). Catalysed by D-glutamate cyclase: DGLUCY (139308075).
* trans,trans-Farnesyl diphosphate <=> Squalene. 2 trans,trans-Farnesyl diphosphate + NADPH + H+ <=> Squalene + 2 Diphosphate + NADP+ (R06223, EC 2.5.1.21). Catalysed by farnesyl-diphosphate farnesyltransferase: FDFT1.
* Zymosterol <=> 5alpha-Cholesta-7,24-dien-3beta-ol (R04804, EC 5.3.3.5). Catalysed by cholestenol Delta-isomerase: 139310871, 139312891.
* Desmosterol <=> Cholesterol. Cholesterol + NADP+ <=> Desmosterol + H+ + NADPH (R01457, EC 1.3.1.72). Catalysed by Delta24-sterol reductase: DHCR24.
* 7-Dehydrodesmosterol <=> 7-Dehydrocholesterol. 7-Dehydrodesmosterol + NADPH + H+ <=> 7-Dehydrocholesterol + NADP+ (R07507, EC 1.3.1.72). Catalysed by Delta24-sterol reductase: DHCR24.
* Lathosterol <=> 5alpha-Cholesta-7,24-dien-3beta-ol. Lathosterol + NADP+ <=> 5alpha-Cholesta-7,24-dien-3beta-ol + NADPH + H+ (R05703, EC 1.3.1.72). Catalysed by Delta24-sterol reductase: DHCR24.
* 2-Methylpropanoyl-CoA <=> 2-Methylprop-2-enoyl-CoA. 2-Methylpropanoyl-CoA + Acceptor <=> 2-Methylprop-2-enoyl-CoA + Reduced acceptor (R02661, EC 1.3.8.1, 1.3.8.5, 1.3.8.7, 1.3.99.-). Catalysed by butyryl-CoA dehydrogenase: ACADS; acyl-CoA dehydrogenase: ACADM; short-chain 2-methylacyl-CoA dehydrogenase: ACADSB; isobutyryl-CoA dehydrogenase: ACAD8 (139323089).
* 2-Methylprop-2-enoyl-CoA <=> (S)-3-Hydroxyisobutyryl-CoA. 2-Methylprop-2-enoyl-CoA + H2O <=> (S)-3-Hydroxyisobutyryl-CoA (R04224, EC 4.2.1.17). Catalysed by enoyl-CoA hydratase: ECHS1; enoyl-CoA hydratase / 3-hydroxyacyl-CoA dehydrogenase / 3,2-trans-enoyl-CoA isomerase: EHHADH; enoyl-CoA hydratase / long-chain 3-hydroxyacyl-CoA dehydrogenase: HADHA.
* (S)-3-Hydroxyisobutyryl-CoA <=> (S)-3-Hydroxyisobutyrate. (S)-3-Hydroxyisobutyryl-CoA + H2O <=> CoA + (S)-3-Hydroxyisobutyrate (R05064, EC 3.1.2.4). Catalysed by 3-hydroxyisobutyryl-CoA hydrolase: HIBCH.
* (S)-Methylmalonate semialdehyde <=> Propanoyl-CoA. (S)-Methylmalonate semialdehyde + CoA + NAD+ <=> Propanoyl-CoA + CO2 + NADH + H+ (R00935, EC 1.2.1.27). Catalysed by malonate-semialdehyde dehydrogenase (acetylating) / methylmalonate-semialdehyde dehydrogenase: ALDH6A1.
* (S)-Methylmalonate semialdehyde <=> Methylmalonate. (S)-Methylmalonate semialdehyde + NAD+ + H2O <=> Methylmalonate + NADH + H+ (R03869, EC 1.2.1.3). Catalysed by aldehyde dehydrogenase (NAD+): 139308456, ALDH2; aldehyde dehydrogenase family 9 member A1: 139314897; aldehyde dehydrogenase family 7 member A1: ALDH7A1.
* (S)-Methylmalonate semialdehyde <=> Methylmalonate. Methylmalonate + Hydrogen peroxide <=> (S)-Methylmalonate semialdehyde + Oxygen + H2O (R03871, EC 1.2.3.1). Catalysed by aldehyde oxidase: AOX1.
* (S)-Methylmalonate semialdehyde <=> L-3-Aminoisobutanoate. L-3-Aminoisobutanoate + 2-Oxoglutarate <=> (S)-Methylmalonate semialdehyde + L-Glutamate (R04188, EC 2.6.1.22). Catalysed by 4-aminobutyrate aminotransferase / (S)-3-amino-2-methylpropionate transaminase: ABAT.
* 2-Methylpropanoyl-CoA <=> [Dihydrolipoyllysine-residue (2-methylpropanoyl)transferase] S-(2-methylpropanoyl)dihydrolipoyllysine. 2-Methylpropanoyl-CoA + Enzyme N6-(dihydrolipoyl)lysine <=> CoA + [Dihydrolipoyllysine-residue (2-methylpropanoyl)transferase] S-(2-methylpropanoyl)dihydrolipoyllysine (R02662, EC 2.3.1.168). Catalysed by 2-oxoisovalerate dehydrogenase E2 component (dihydrolipoyl transacylase): DBT.
* (9Z,12Z,15Z)-Octadecatrienoic acid <=> Phosphatidylcholine. Phosphatidylcholine + H2O <=> 1-Acyl-sn-glycero-3-phosphocholine + (9Z,12Z,15Z)-Octadecatrienoic acid (R07859, EC 3.1.1.4). Catalysed by secretory phospholipase A2: 139316949, PLA2G12B (139318154), PLA2G12A (139320296), PLA2G3 (139322210), 139322343, PLA2G10 (139325162), 139325984, 139326054, 139326069, 139326153, 139327168; phospholipase B1, membrane-associated: PLB1 (139321098); cytosolic phospholipase A2: 139307939, 139307941; HRAS-like suppressor 3: 139322036.
* Phosphatidylcholine <=> Phosphatidate. Phosphatidylcholine + H2O <=> Phosphatidate + Choline (R01310, EC 3.1.4.4). Catalysed by phospholipase D1/2: PLD1 (139317868), PLD2 (139324889); phospholipase D3/4: PLD3 (139320905), 139321620.
* Phosphatidylcholine <=> Phosphatidylserine. Phosphatidylcholine + L-Serine <=> Phosphatidylserine + Choline (R07377). Catalysed by phosphatidylserine synthase 1: PTDSS1 (139314670).
* (9Z,12Z,15Z)-Octadecatrienoic acid <=> Phosphatidylcholine. Phosphatidylcholine + H2O <=> 2-Acyl-sn-glycero-3-phosphocholine + (9Z,12Z,15Z)-Octadecatrienoic acid (R07860, EC 3.1.1.32). Catalysed by HRAS-like suppressor 3: 139322036.
* Phenylpyruvate <=> 2-Hydroxyphenylacetate. Phenylpyruvate + Oxygen <=> 2-Hydroxyphenylacetate + CO2 (R01372, EC 1.13.11.27). Catalysed by 4-hydroxyphenylpyruvate dioxygenase: HPD.
* Phenylpyruvate <=> 2-Hydroxy-3-phenylpropenoate (R01378, EC 5.3.2.1). Catalysed by phenylpyruvate tautomerase: MIF (139321829).
* L-Phenylalanine <=> Phenylpyruvate. L-Phenylalanine + H2O + Oxygen <=> Phenylpyruvate + Ammonia + Hydrogen peroxide (R00689, EC 1.4.3.2). Catalysed by L-amino-acid oxidase: 139310168, 139312161.
* Phenylacetic acid <=> Phenylacetaldehyde. Phenylacetaldehyde + NAD+ + H2O <=> Phenylacetic acid + NADH + H+ (R02536, EC 1.2.1.5). Catalysed by aldehyde dehydrogenase (NAD(P)+): 139327367.
* Phenylacetic acid <=> Phenylacetaldehyde. Phenylacetaldehyde + NADP+ + H2O <=> Phenylacetic acid + NADPH + H+ (R02537, EC 1.2.1.5). Catalysed by aldehyde dehydrogenase (NAD(P)+): 139327367.
* 3-Fumarylpyruvate <=> Fumarate + Pyruvate. 3-Fumarylpyruvate + H2O <=> Fumarate + Pyruvate (R01085, EC 3.7.1.5). Catalysed by acylpyruvate hydrolase: FAHD1 (139325356).
* Gentisate aldehyde <=> 2,5-Dihydroxybenzoate. 2,5-Dihydroxybenzoate + Hydrogen peroxide <=> Gentisate aldehyde + Oxygen + H2O (R02657, EC 1.2.3.1). Catalysed by aldehyde oxidase: AOX1.
* L-Phenylalanine <=> L-Tyrosine. Tetrahydrobiopterin + L-Phenylalanine + Oxygen <=> Dihydrobiopterin + L-Tyrosine + H2O (R01795, EC 1.14.16.1). Catalysed by phenylalanine-4-hydroxylase: PAH (139319065).
* L-Tyrosine + 3,4-Dihydroxy-L-phenylalanine <=> Dopaquinone. 3,4-Dihydroxy-L-phenylalanine + L-Tyrosine + Oxygen <=> Dopaquinone + 3,4-Dihydroxy-L-phenylalanine + H2O (R02078, EC 1.14.18.1). Catalysed by tyrosinase: TYR.
* 3-(4-Hydroxyphenyl)pyruvate <=> 2-Hydroxy-3-(4-hydroxyphenyl)propenoate (R03342, EC 5.3.2.1). Catalysed by phenylpyruvate tautomerase: MIF.
* 4-Hydroxyphenylacetaldehyde <=> 4-Hydroxyphenylacetate. 4-Hydroxyphenylacetaldehyde + NAD+ + H2O <=> 4-Hydroxyphenylacetate + NADH + H+ (R02695, EC 1.2.1.5). Catalysed by aldehyde dehydrogenase (NAD(P)+): 139327367.
* 4-Hydroxyphenylacetaldehyde <=> 4-Hydroxyphenylacetate. 4-Hydroxyphenylacetaldehyde + NADP+ + H2O <=> 4-Hydroxyphenylacetate + NADPH + H+ (R02697, EC 1.2.1.5). Catalysed by aldehyde dehydrogenase (NAD(P)+): 139327367.
* Mandelonitrile <=> Prunasin. Prunasin + H2O <=> Mandelonitrile + D-Glucose (R02558, EC 3.2.1.21). Catalysed by beta-glucosidase: 139320920; beta-glucosidase: 139320550.
* Prunasin <=> Amygdalin. Prunasin + D-Glucose <=> Amygdalin + H2O (R02985, EC 3.2.1.21). Catalysed by beta-glucosidase: 139320920; beta-glucosidase: 139320550.
* Quercetin <=> Isoquercitrin. Isoquercitrin + H2O <=> Quercetin + beta-D-Glucose (R13065, EC 3.2.1.21). Catalysed by beta-glucosidase: 139320920; beta-glucosidase: 139320550.
* 4-Coumaryl alcohol <=> p-Hydroxyphenyl lignin (R04007, EC 1.11.1.7). Catalysed by peroxiredoxin 6: PRDX6 (139314918).
* Coniferyl alcohol <=> Guaiacyl lignin (R02596, EC 1.11.1.7). Catalysed by peroxiredoxin 6: PRDX6.
* Sinapyl alcohol <=> Syringyl lignin (R03919, EC 1.11.1.7). Catalysed by peroxiredoxin 6: PRDX6.
* cis-Aconitate <=> Itaconate. cis-Aconitate <=> Itaconate + CO2 (R02243, EC 4.1.1.6). Catalysed by aconitate decarboxylase: ACOD1 (139316638).
* Citrate <=> beta-Citryl-L-glutamate. ATP + Citrate + L-Glutamate <=> ADP + Orthophosphate + beta-Citryl-L-glutamate (R10677, EC 6.3.1.17). Catalysed by beta-citrylglutamate/N-acetylaspartylglutamate synthase: RIMKLB (139310985).
* 3-Phospho-D-glyceroyl phosphate <=> 2,3-Bisphospho-D-glycerate (R01662, EC 5.4.2.4). Catalysed by bisphosphoglycerate/phosphoglycerate mutase: BPGM.
* 2,3-Bisphospho-D-glycerate <=> 3-Phospho-D-glycerate. 2,3-Bisphospho-D-glycerate + Protein histidine <=> 3-Phospho-D-glycerate + Protein N(tau)-phospho-L-histidine (R01516, EC 5.4.2.11). Catalysed by bisphosphoglycerate/phosphoglycerate mutase: BPGM.
* 2,3-Bisphospho-D-glycerate <=> 2-Phospho-D-glycerate. 2,3-Bisphospho-D-glycerate + H2O <=> 2-Phospho-D-glycerate + Orthophosphate (R09532, EC 3.1.3.80). Catalysed by multiple inositol-polyphosphate phosphatase / 2,3-bisphosphoglycerate 3-phosphatase: MINPP1 (139318016).
* D-Ribulose 5-phosphate <=> D-Ribulose. ATP + D-Ribulose <=> ADP + D-Ribulose 5-phosphate (R01526, EC 2.7.1.47). Catalysed by D-ribulokinase: FGGY (139314002).
* GMP <=> GDP. GDP + H2O <=> GMP + Orthophosphate (R00328, EC 3.6.1.5, 3.6.1.6). Catalysed by apyrase: ENTPD1; ectonucleoside triphosphate diphosphohydrolase 5/6: ENTPD5 (139314804), ENTPD6 (139319799); soluble calcium-activated nucleotidase 1: CANT1 (139310520); ectonucleoside triphosphate diphosphohydrolase 4: ENTPD4 (139323179).
* GDP <=> GTP. GTP + H2O <=> GDP + Orthophosphate (R00335, EC 3.6.1.5). Catalysed by apyrase: ENTPD1.
* Guanosine 3'-diphosphate 5'-triphosphate <=> Guanosine 3',5'-bis(diphosphate). Guanosine 3'-diphosphate 5'-triphosphate + H2O <=> Guanosine 3',5'-bis(diphosphate) + Orthophosphate (R03409, EC 3.6.1.11). Catalysed by exopolyphosphatase: PRUNE1 (139321721).
* GDP <=> GTP. GTP + Pyruvate <=> GDP + Phosphoenolpyruvate (R00430, EC 2.7.1.40). Catalysed by pyruvate kinase: PKM; pyruvate kinase isozymes R/L: PKLR.
* GTP <=> 3',5'-Cyclic GMP. GTP <=> 3',5'-Cyclic GMP + Diphosphate (R00434, EC 4.6.1.1, 4.6.1.2). Catalysed by adenylate cyclase 2: ADCY2 (139313689); adenylate cyclase 3: ADCY3 (139308586); adenylate cyclase 5: ADCY5 (139327288); adenylate cyclase 6: ADCY6 (139312783); adenylate cyclase 7: ADCY7 (139323343); adenylate cyclase 8: ADCY8 (139315622); adenylate cyclase 9: ADCY9 (139325331); guanylate cyclase soluble subunit alpha: GUCY1A2 (139317041), GUCY1A1 (139320198); guanylate cyclase soluble subunit beta: 139318685, GUCY1B1 (139320080); heat-stable enterotoxin receptor: GUCY2C (139319369); guanylate cyclase 2D/E: GUCY2D (139324595); guanylate cyclase 2F: 139316837; atrial natriuretic peptide receptor 1: NPR1 (139321638); atrial natriuretic peptide receptor 2: 139310338, NPR2 (139313401); guanylate cyclase 2G: 139318700.
* 3',5'-Cyclic GMP <=> GMP. 3',5'-Cyclic GMP + H2O <=> GMP (R01234, EC 3.1.4.17, 3.1.4.35). Catalysed by cGMP-inhibited 3',5'-cyclic phosphodiesterase B: PDE3B (139327593); dual 3',5'-cyclic-AMP and -GMP phosphodiesterase 11: PDE11A (139327161); calcium/calmodulin-dependent 3',5'-cyclic nucleotide phosphodiesterase: PDE1B (139310774), PDE1A (139318957); rod cGMP-specific 3',5'-cyclic phosphodiesterase subunit beta: PDE6B (139311108); cone cGMP-specific 3',5'-cyclic phosphodiesterase subunit alpha': PDE6C (139317837); retinal cone rhodopsin-sensitive cGMP 3',5'-cyclic phosphodiesterase subunit gamma: PDE6H (139319525); high affinity cGMP-specific 3',5'-cyclic phosphodiesterase 9: PDE9A (139316655); cGMP-specific 3',5'-cyclic phosphodiesterase: PDE5A (139320027); cGMP-dependent 3',5'-cyclic phosphodiesterase: PDE2A (139316361); cAMP and cAMP-inhibited cGMP 3',5'-cyclic phosphodiesterase 10: PDE10A (139322323); cGMP-inhibited 3',5'-cyclic phosphodiesterase A: PDE3A (139319409).
* Guanine <=> GMP. GMP + Diphosphate <=> Guanine + 5-Phospho-alpha-D-ribose 1-diphosphate (R01229, EC 2.4.2.8). Catalysed by hypoxanthine phosphoribosyltransferase: HPRT1 (139322665).
* Xanthine <=> Xanthosine 5'-phosphate. Xanthosine 5'-phosphate + Diphosphate <=> Xanthine + 5-Phospho-alpha-D-ribose 1-diphosphate (R02142, EC 2.4.2.8). Catalysed by hypoxanthine phosphoribosyltransferase: HPRT1.
* Xanthosine 5'-phosphate <=> Xanthosine. Xanthosine 5'-phosphate + H2O <=> Xanthosine + Orthophosphate (R02719, EC 3.1.3.5). Catalysed by 5'-nucleotidase: NT5C1B, 139310833, NT5C, NT5C2, NT5C1A, NT5M; 5'-nucleotidase: NT5E.
* 1,7-Dimethylxanthine <=> 5-Acetylamino-6-formylamino-3-methyluracil (R07940, EC 2.3.1.5). Catalysed by arylamine N-acetyltransferase: 139323426.
* 1,7-Dimethylxanthine <=> 1,7-Dimethyluric acid. 1,7-Dimethylxanthine + Oxygen + H2O <=> 1,7-Dimethyluric acid + Hydrogen peroxide (R07977, EC 1.17.3.2). Catalysed by xanthine dehydrogenase/oxidase: XDH.
* dGTP <=> dGMP. dGTP + H2O <=> dGMP + Diphosphate (R01855, EC 3.6.1.-). Catalysed by XTP/dITP diphosphohydrolase: ITPA (139313758).
* Deoxyguanosine <=> dGMP. ATP + Deoxyguanosine <=> ADP + dGMP (R01967, EC 2.7.1.113). Catalysed by deoxycitidine/deoxyadenosine/deoxyguanosine kinase: DCK (139320736).
